Transport, Outer Membrane Porin in an organism or community that the file does not name
Subsystem of JX_bin_9_pep (JianfengLiu1/Biohydrogen_GEMs_iMeta), a genome-scale metabolic model of an organism or community that the file does not name. It holds 28 reactions.
The model file names no subsystems; reactions are grouped by the subsystem or pathway that their identifiers have in BiGG, VMH, KEGG or MetaCyc, so a group may be only a fragment of its pathway.

reaction | equation | compartment | EC | gene rule | PMID
23cAMP transport via diffusion (extracellular to periplasm) | 2',3'-Cyclic AMP [extracellular space] <=> 2',3'-Cyclic AMP [periplasm] | several | - | - | -
23cGMP transport via diffusion (extracellular to periplasm) | 2',3'-Cyclic GMP [extracellular space] <=> 2',3'-Cyclic GMP [periplasm] | several | - | - | -
23cUMP transport via diffusion (extracellular to periplasm) | 2',3'-Cyclic UMP [extracellular space] <=> 2',3'-Cyclic UMP [periplasm] | several | - | - | -
3CMP transport via diffusion (extracellular to periplasm) | 3 CMP [extracellular space] <=> 3 CMP [periplasm] | several | - | - | -
LalaDgluMdap (tripeptide) transport via diffusion (extracellular to periplasm) | L-alanine-D-glutamate-meso-2,6-diaminoheptanedioate [extracellular space] <=> L-alanine-D-glutamate-meso-2,6-diaminoheptanedioate [periplasm] | several | - | - | -
LalaDgluMdapDala (pentapeptide) transport via diffusion (extracellular to periplasm) | L-alanine-D-glutamate-meso-2,6-diaminoheptanedioate-D-alanine [extracellular space] <=> L-alanine-D-glutamate-meso-2,6-diaminoheptanedioate-D-alanine [periplasm] | several | - | - | -
Adenine transport via diffusion (extracellular to periplasm) | Adenine [extracellular space] <=> Adenine [periplasm] | several | - | - | -
GlcNAc-anhMurNAc transport via diffusion (extracellular to periplasm) | N-Acetyl-D-glucosamine(anhydrous)N-Acetylmuramic acid [extracellular space] <=> N-Acetyl-D-glucosamine(anhydrous)N-Acetylmuramic acid [periplasm] | several | - | - | -
Chloride (Cl-1) transport via diffusion (extracellular to periplasm) | Chloride [extracellular space] <=> Chloride [periplasm] | several | - | - | -
CO2 transport via diffusion (extracellular to periplasm) | CO2 [extracellular space] <=> CO2 [periplasm] | several | - | none (spontaneous) | -
Deoxyguanosine transport via diffusion (extracellular to periplasm) | Deoxyguanosine [extracellular space] <=> Deoxyguanosine [periplasm] | several | - | - | -
Deoxyinosine transport via diffusion (extracellular to periplasm) | Deoxyinosine [extracellular space] <=> Deoxyinosine [periplasm] | several | - | - | -
Glycero-3-phosphoethanolamine transport via diffusion (extracellular to periplasm) | Sn-Glycero-3-phosphoethanolamine [extracellular space] <=> Sn-Glycero-3-phosphoethanolamine [periplasm] | several | - | - | -
H2O transport via diffusion (extracellular to periplasm) | H2O [extracellular space] <=> H2O [periplasm] | several | - | none (spontaneous) | -
Indole transport via diffusion (extracellular to periplasm) | Indole [extracellular space] <=> Indole [periplasm] | several | - | - | -
Potassium transport via diffusion (extracellular to periplasm) | Potassium [extracellular space] <=> Potassium [periplasm] | several | - | - | -
L-alanyl-L-glutamate transport via diffusion (extracellular to periplasm) | L-alanine-L-glutamate [extracellular space] <=> L-alanine-L-glutamate [periplasm] | several | - | - | -
Lactose transport via diffusion (extracellular to periplasm) | Lactose [extracellular space] <=> Lactose [periplasm] | several | - | - | -
Methanol transport via diffusion (extracellular to periplasm) | Methanol [extracellular space] <=> Methanol [periplasm] | several | - | none (spontaneous) | -
Magnesium (Mg+2) transport via diffusion (extracellular to periplasm) | Magnesium [extracellular space] <=> Magnesium [periplasm] | several | - | - | -
Ammonia transport via diffusion (extracellular to periplasm) | Ammonium [extracellular space] <=> Ammonium [periplasm] | several | - | none (spontaneous) | -
Nitrite transport via diffusion (extracellular to periplasm) | Nitrite [extracellular space] <=> Nitrite [periplasm] | several | - | - | -
Oxygen transport via diffusion (extracellular to periplasm) | O2 [extracellular space] <=> O2 [periplasm] | several | - | none (spontaneous) | -
L-Prolinylglycine transport via diffusion (extracellular to periplasm) | L-Prolinylglycine [extracellular space] <=> L-Prolinylglycine [periplasm] | several | - | - | -
Sulfate transport via diffusion (extracellular to periplasm) | Sulfate [extracellular space] <=> Sulfate [periplasm] | several | - | - | -
Thymidine transport via diffusion (extracellular to periplasm) | Thymidine [extracellular space] <=> Thymidine [periplasm] | several | - | - | -
Xanthosine transport via diffusion (extracellular to periplasm) | Xanthosine [extracellular space] <=> Xanthosine [periplasm] | several | - | - | -
D-xylose transport via diffusion (extracellular to periplasm) | D-Xylose [extracellular space] <=> D-Xylose [periplasm] | several | - | - | -